One subsystem of 166488Maize_C4GEM_vs1.0 (rtsantos3/RiceMM), a genome-scale metabolic model of an organism or community that the file does not name: 8 reactions.
The model file names no subsystems; reactions are grouped by the subsystem or pathway that their identifiers have in BiGG, VMH, KEGG or MetaCyc, so a group may be only a fragment of its pathway.

1. serine C-palmitoyltransferase, putative
   Palmitoyl-CoA + L-Serine_c → 3-Dehydrosphinganine + CoA_c + CO2_c  (cytosol )

2. putative ceramide kinase
   ADP_c + Ceramide 1-phosphate → ATP_c + N-Acylsphingosine  (cytosol )

3. pyridoxal-dependent decarboxylase family protein
   Sphinganine 1-phosphate → Ethanolamine phosphate + Hexadecanal  (cytosol )

4. pyridoxal-dependent decarboxylase family protein
   Sphingosine 1-phosphate → Ethanolamine phosphate + Hexadecanal  (cytosol )

5. fatty acid desaturase family protein
   Dihydroceramide + Reduced acceptor + Oxygen_c → N-Acylsphingosine + Acceptor + 2 H2O_c  (cytosol )

6. glycosyl hydrolase family 35 protein
   beta-D-Galactosyl-1,4-beta-D-glucosylceramide + H2O_c → Glucosylceramide + beta-D-Galactose  (cytosol )

7. alpha-galactosidase, putative / melibiase, putative / alpha-D-galactoside galactohydrolase, putative
   Digalactosylceramide + H2O_c → Galactosylceramide + Galactose  (cytosol )

8. alkaline phytoceramidase family / aPHC family
   Dihydroceramide + H2O_c → Fatty acid + Sphinganine  (cytosol )

Subsystem: Sphingolipid metabolism